One subsystem of SRR22360830_bin.22 (ParkinsonLab/Chicken_microbiome), a genome-scale metabolic model of an organism or community that the file does not name: 13 reactions and 2 genes.
The model file names no subsystems; reactions are grouped by the subsystem or pathway that their identifiers have in BiGG, VMH, KEGG or MetaCyc, so a group may be only a fragment of its pathway.

- D-fructose-1,6-bisphosphate <=> Glycerone-phosphate + Glyceraldehyde3-phosphate in the cytosol. D-fructose-1,6-bisphosphate D-glyceraldehyde-3-phosphate-lyase (glycerone-phosphate-forming) (EC 4.1.2.13, 4.1.2.7), encoded by k141_94169_3147_3992.
- Sedoheptulose 1,7-bisphosphate <=> Glycerone-phosphate + D-Erythrose4-phosphate in the cytosol. Sedoheptulose 1,7-bisphosphate D-glyceraldehyde-3-phosphate-lyase (EC 4.1.2.13, 4.1.2.7), encoded by k141_94169_3147_3992.
- D-fructose-1-phosphate <=> Glycerone-phosphate + D-Glyceraldehyde in the cytosol. D-Fructose 1-phosphate D-glyceraldehyde-3-phosphate-lyase (EC 4.1.2.13, 4.1.2.7), encoded by k141_94169_3147_3992.
- 1,6-di-O-phosphonato-beta-D-fructofuranose <=> Glycerone-phosphate + Glyceraldehyde3-phosphate in the cytosol. beta-D-fructose-1,6-bisphosphate D-glyceraldehyde-3-phosphate-lyase (glycerone-phosphate-forming) (EC 4.1.2.13, 4.1.2.7), encoded by k141_94169_3147_3992.
- D-fructose-6-phosphate + Glyceraldehyde3-phosphate <=> D-Xylulose5-phosphate + D-Erythrose4-phosphate in the cytosol. D-Fructose 6-phosphate:D-glyceraldehyde-3-phosphate glycolaldehyde transferase (EC 2.2.1.1), encoded by k141_26562_4338_2479.
- Glyceraldehyde3-phosphate + Sedoheptulose7-phosphate <=> ribose-5-phosphate + D-Xylulose5-phosphate in the cytosol. Sedoheptulose-7-phosphate:D-glyceraldehyde-3-phosphate glycolaldehyde transferase (EC 2.2.1.1), encoded by k141_26562_4338_2479.
- ribose-5-phosphate + Aminofructose 6-phosphate <=> Sedoheptulose7-phosphate + Iminoerythrose 4-phosphate in the cytosol. sedoheptulose-7-phosphate:D-glyceraldehyde-3-phosphate glycolaldehydetransferase (EC 2.2.1.1), encoded by k141_26562_4338_2479.
- Sedoheptulose7-phosphate + TPP <=> ribose-5-phosphate + 2-(1,2-Dihydroxyethyl)-TPP in the cytosol. D-Sedoheptulose-7-phosphate:thiamin diphosphate glycolaldehydetransferase (EC 2.2.1.1), encoded by k141_26562_4338_2479.
- D-Xylulose5-phosphate + TPP <=> Glyceraldehyde3-phosphate + 2-(1,2-Dihydroxyethyl)-TPP in the cytosol. D-xylulose-5-phosphate:thiamin diphosphate glycolaldehydetransferase (EC 2.2.1.1), encoded by k141_26562_4338_2479.
- Glyceraldehyde3-phosphate + Sedoheptulose7-phosphate <=> D-Xylulose5-phosphate + alpha-D-Ribose 5-phosphate in the cytosol. Sedoheptulose-7-phosphate:D-glyceraldehyde-3-phosphate glycolaldehyde transferase (EC 2.2.1.1), encoded by k141_26562_4338_2479.
- Glyceraldehyde3-phosphate + 6-O-phosphonato-beta-D-fructofuranose <=> D-Xylulose5-phosphate + D-Erythrose4-phosphate in the cytosol. beta-D-Fructose 6-phosphate:D-glyceraldehyde-3-phosphate glycolaldehyde transferase (EC 2.2.1.1), encoded by k141_26562_4338_2479.
- Aminofructose 6-phosphate + alpha-D-Ribose 5-phosphate <=> Sedoheptulose7-phosphate + Iminoerythrose 4-phosphate in the cytosol. sedoheptulose-7-phosphate:D-glyceraldehyde-3-phosphate glycolaldehydetransferase (EC 2.2.1.1), encoded by k141_26562_4338_2479.
- Sedoheptulose7-phosphate + TPP <=> 2-(1,2-Dihydroxyethyl)-TPP + alpha-D-Ribose 5-phosphate in the cytosol. D-Sedoheptulose-7-phosphate:thiamin diphosphate glycolaldehydetransferase (EC 2.2.1.1), encoded by k141_26562_4338_2479.

Subsystem: pentose phosphate pathway (non-oxidative branch) II